One subsystem of 1287308.0 (lanl/friendlyNets), a genome-scale metabolic model of Mesorhizobium sp. LSHC440B00: 3 reactions.
The model file names no subsystems; reactions are grouped by the subsystem or pathway that their identifiers have in BiGG, VMH, KEGG or MetaCyc, so a group may be only a fragment of its pathway.

1. rxn43975_c0, EC 2.7.1.185
   ATP + Mevalonic acid => (3R)-5-hydroxy-3-methyl-3-(phosphonatooxy)pentanoate + ADP + H+  (cytosol)

2. (R)-mevalonate 3-phosphate 5-hosphotransferase, EC 2.7.1.186
   ATP + (3R)-5-hydroxy-3-methyl-3-(phosphonatooxy)pentanoate => (3R)-3-methyl-3,5-bis(phosphonatooxy)pentanoate + ADP + H+  (cytosol)

3. rxn41263_c0, EC 4.1.1.110
   H+ + (3R)-3-methyl-3,5-bis(phosphonatooxy)pentanoate => Isopentenyl phosphate + Phosphate + CO2  (cytosol)

Subsystem: mevalonate pathway III (archaea)